A KEGG organism pathway
Organism: Xanthomonas oryzae pv. oryzicola CFBP7342 (Prokaryotes > Bacteria > other Gammaproteobacteria > Xanthomonas)
Derived from the reference map by orthology, which does not show that the pathway is active here.
Only part of this genome's gene assignments is listed here.

Reaction sequence 1
Step 1: L-Glutamate => L-Glutamyl 5-phosphate. ATP + L-Glutamate <=> ADP + L-Glutamyl 5-phosphate (R00239, EC 2.7.2.11). Catalysed by glutamate 5-kinase: BE73_13270.
Step 2: L-Glutamyl 5-phosphate => L-Glutamate 5-semialdehyde. L-Glutamate 5-semialdehyde + Orthophosphate + NADP+ <=> L-Glutamyl 5-phosphate + NADPH + H+ (R03313, EC 1.2.1.41). Catalysed by glutamate-5-semialdehyde dehydrogenase: BE73_13265.
Step 3: L-Glutamate 5-semialdehyde <=> (S)-1-Pyrroline-5-carboxylate. L-Glutamate 5-semialdehyde <=> (S)-1-Pyrroline-5-carboxylate + H2O (R03314). Non-enzymatic.
Step 4: (S)-1-Pyrroline-5-carboxylate <=> L-Proline. L-Proline + NADP+ <=> (S)-1-Pyrroline-5-carboxylate + NADPH + H+ (R01251, EC 1.5.1.2). Catalysed by pyrroline-5-carboxylate reductase: BE73_15980.

Reaction sequence 2
Step 1: L-Proline => (S)-1-Pyrroline-5-carboxylate. L-Proline + Quinone <=> (S)-1-Pyrroline-5-carboxylate + Hydroquinone (R01253, EC 1.5.5.2). Catalysed by RHH-type transcriptional regulator, proline utilization regulon repressor / proline dehydrogenase / delta 1-pyrroline-5-carboxylate dehydrogenase: BE73_21750.
Step 2: (S)-1-Pyrroline-5-carboxylate <=> L-Glutamate 5-semialdehyde. L-Glutamate 5-semialdehyde <=> (S)-1-Pyrroline-5-carboxylate + H2O (R03314). Non-enzymatic.
Step 3: L-Glutamate 5-semialdehyde => L-Glutamate. L-Glutamate 5-semialdehyde + NADP+ + H2O <=> L-Glutamate + NADPH + H+ (R13148, EC 1.2.1.88). Catalysed by RHH-type transcriptional regulator, proline utilization regulon repressor / proline dehydrogenase / delta 1-pyrroline-5-carboxylate dehydrogenase: BE73_21750.

Reaction sequence 3 (genes listed for only part of it)
Step 1: L-Arginine => Agmatine. L-Arginine <=> Agmatine + CO2 (R00566, EC 4.1.1.19). Catalysed by arginine decarboxylase: BE73_02295.
Step 2: Agmatine => Putrescine. Reaction R01157.
Step 3: New starting compound: S-Adenosyl-L-methionine => S-Adenosylmethioninamine. S-Adenosyl-L-methionine + H+ <=> S-Adenosylmethioninamine + CO2 (R00178, EC 4.1.1.50). Catalysed by S-adenosylmethionine decarboxylase: BE73_02900.
Step 4: S-Adenosylmethioninamine + Putrescine => Spermidine. S-Adenosylmethioninamine + Putrescine <=> 5'-Methylthioadenosine + Spermidine (R01920, EC 2.5.1.16). Catalysed by spermidine synthase: BE73_02290.

Reaction sequence 4 (genes listed for only part of it)
Step 1: Putrescine => N-Acetylputrescine. Reaction R01156.
Step 2: N-Acetylputrescine => N4-Acetylaminobutanal. N-Acetylputrescine + H2O + Oxygen <=> N4-Acetylaminobutanal + Ammonia + Hydrogen peroxide (R04025, EC 1.4.3.4). Catalysed by monoamine oxidase: BE73_17445.
Step 3: N4-Acetylaminobutanal => 4-Acetamidobutanoate. N4-Acetylaminobutanal + NAD+ + H2O <=> 4-Acetamidobutanoate + NADH + H+ (R05050, EC 1.2.1.3). Catalysed by aldehyde dehydrogenase (NAD+): BE73_19725.
Step 4: 4-Acetamidobutanoate => 4-Aminobutanoate. Reaction R01987.

Further reactions
  (S)-1-Pyrroline-5-carboxylate <=> L-Proline. L-Proline + NAD+ <=> (S)-1-Pyrroline-5-carboxylate + NADH + H+ (R01248, EC 1.5.1.2). Catalysed by pyrroline-5-carboxylate reductase: BE73_15980.
  L-Arginine => L-Ornithine. L-Arginine + H2O <=> L-Ornithine + Urea (R00551, EC 3.5.3.1). Catalysed by arginase: BE73_01950.
  N-Carbamoylputrescine => Putrescine. N-Carbamoylputrescine + H2O <=> Putrescine + CO2 + Ammonia (R01152, EC 3.5.1.53). Catalysed by N-carbamoylputrescine amidase: BE73_13060.
  4-Aminobutyraldehyde => 4-Aminobutanoate. 4-Aminobutyraldehyde + NADP+ + H2O <=> 4-Aminobutanoate + NADPH + H+ (R01986, EC 1.2.1.3). Catalysed by aldehyde dehydrogenase (NAD+): BE73_19725.
  4-Aminobutyraldehyde => 4-Aminobutanoate. 4-Aminobutyraldehyde + NAD+ + H2O <=> 4-Aminobutanoate + NADH + H+ (R02549, EC 1.2.1.3). Catalysed by aldehyde dehydrogenase (NAD+): BE73_19725.
  Putrescine => 4-Aminobutyraldehyde. Putrescine + Pyruvate <=> 4-Aminobutyraldehyde + L-Alanine (R08714, EC 2.6.1.113). Catalysed by putrescine---pyruvate transaminase: BE73_09510.
  Creatinine => N-Methylhydantoin. Creatinine + H2O <=> N-Methylhydantoin + Ammonia (R02922, EC 3.5.4.21). Catalysed by cytosine/creatinine deaminase: BE73_20960.
  L-Glutamate 5-semialdehyde => L-Glutamate. L-Glutamate 5-semialdehyde + NAD+ + H2O <=> L-Glutamate + NADH + H+ (R00245, EC 1.2.1.88). Catalysed by RHH-type transcriptional regulator, proline utilization regulon repressor / proline dehydrogenase / delta 1-pyrroline-5-carboxylate dehydrogenase: BE73_21750.
  (S)-1-Pyrroline-5-carboxylate => L-Glutamate. (S)-1-Pyrroline-5-carboxylate + NAD+ + 2 H2O <=> L-Glutamate + NADH + H+ (R00707, EC 1.2.1.88). Catalysed by RHH-type transcriptional regulator, proline utilization regulon repressor / proline dehydrogenase / delta 1-pyrroline-5-carboxylate dehydrogenase: BE73_21750.
  L-1-Pyrroline-3-hydroxy-5-carboxylate => Hydroxyproline. Hydroxyproline + NAD+ <=> L-1-Pyrroline-3-hydroxy-5-carboxylate + NADH + H+ (R03291, EC 1.5.1.2). Catalysed by pyrroline-5-carboxylate reductase: BE73_15980.
  L-1-Pyrroline-3-hydroxy-5-carboxylate => Hydroxyproline. Hydroxyproline + NADP+ <=> L-1-Pyrroline-3-hydroxy-5-carboxylate + NADPH + H+ (R03293, EC 1.5.1.2). Catalysed by pyrroline-5-carboxylate reductase: BE73_15980.
  L-4-Hydroxyglutamate semialdehyde => L-erythro-4-Hydroxyglutamate. L-erythro-4-Hydroxyglutamate + NADH + H+ <=> L-4-Hydroxyglutamate semialdehyde + NAD+ + H2O (R05051, EC 1.2.1.88). Catalysed by RHH-type transcriptional regulator, proline utilization regulon repressor / proline dehydrogenase / delta 1-pyrroline-5-carboxylate dehydrogenase: BE73_21750.
  L-1-Pyrroline-3-hydroxy-5-carboxylate => L-erythro-4-Hydroxyglutamate. L-1-Pyrroline-3-hydroxy-5-carboxylate + NAD+ + 2 H2O <=> L-erythro-4-Hydroxyglutamate + NADH + H+ (R04444, EC 1.2.1.88). Catalysed by RHH-type transcriptional regulator, proline utilization regulon repressor / proline dehydrogenase / delta 1-pyrroline-5-carboxylate dehydrogenase: BE73_21750.
  L-1-Pyrroline-3-hydroxy-5-carboxylate => L-erythro-4-Hydroxyglutamate. L-1-Pyrroline-3-hydroxy-5-carboxylate + NADP+ + 2 H2O <=> L-erythro-4-Hydroxyglutamate + NADPH + H+ (R04445, EC 1.2.1.88). Catalysed by RHH-type transcriptional regulator, proline utilization regulon repressor / proline dehydrogenase / delta 1-pyrroline-5-carboxylate dehydrogenase: BE73_21750.
  Peptide => L-Proline. Peptide + H2O <=> L-Proline + Peptide (R00135, EC 3.4.11.5). Catalysed by proline iminopeptidase: BE73_19580.

This pathway is Arginine and proline metabolism - Xanthomonas oryzae pv. oryzicola CFBP7342.
KEGG pathway xoz00330
Class: Metabolism > Amino acid metabolism

Modules complete in this genome
  Proline biosynthesis, glutamate => proline (M00015)
  Proline degradation, proline => glutamate (M00970)
